A KEGG organism pathway
Organism: Caldicellulosiruptor naganoensis (Prokaryotes > Bacteria > other Bacillota > Caldicellulosiruptor)
Projected from a reference pathway through KEGG orthologs, so not all of it need apply to this organism.
Only part of this genome's gene assignments is listed here. (part 3 of 4)

Reaction sequence 48 (genes listed for only part of it):
1) L-Methionine <=> S-Adenosyl-L-methionine. Orthophosphate + Diphosphate + S-Adenosyl-L-methionine <=> ATP + L-Methionine + H2O (R00177, EC 2.5.1.6). Catalysed by S-adenosylmethionine synthetase: metK (OTJ99_001994).
2) S-Adenosyl-L-methionine <=> S-Adenosyl-L-homocysteine. Reaction R04858.
3) S-Adenosyl-L-homocysteine <=> L-Homocysteine. S-Adenosyl-L-homocysteine + H2O <=> Adenosine + L-Homocysteine (R00192, EC 3.13.2.1). Catalysed by adenosylhomocysteinase: OTJ99_001807.
4) L-Serine + L-Homocysteine <=> L-Cystathionine. Reaction R01290.

Further reactions:
Acetoacetyl-[acp] <=> (3R)-3-Hydroxybutanoyl-[acyl-carrier protein]. (3R)-3-Hydroxybutanoyl-[acyl-carrier protein] + NADP+ <=> Acetoacetyl-[acp] + NADPH + H+ (R04533, EC 1.1.1.100). Catalysed by 3-oxoacyl-[acyl-carrier protein] reductase: fabG.
(3R)-3-Hydroxybutanoyl-[acyl-carrier protein] <=> But-2-enoyl-[acyl-carrier protein]. (3R)-3-Hydroxybutanoyl-[acyl-carrier protein] <=> But-2-enoyl-[acyl-carrier protein] + H2O (R04428, EC 4.2.1.59). Catalysed by 3-hydroxyacyl-[acyl-carrier-protein] dehydratase: fabZ.
Butyryl-[acp] + Malonyl-[acyl-carrier protein] <=> 3-Oxohexanoyl-[acp]. Butyryl-[acp] + Malonyl-[acyl-carrier protein] <=> 3-Oxohexanoyl-[acp] + CO2 + Acyl-carrier protein (R04952, EC 2.3.1.179). Catalysed by 3-oxoacyl-[acyl-carrier-protein] synthase II: fabF.
3-Oxohexanoyl-[acp] <=> (3R)-3-Hydroxyhexanoyl-[acyl-carrier protein]. (3R)-3-Hydroxyhexanoyl-[acyl-carrier protein] + NADP+ <=> 3-Oxohexanoyl-[acp] + NADPH + H+ (R04953, EC 1.1.1.100). Catalysed by 3-oxoacyl-[acyl-carrier protein] reductase: fabG.
(3R)-3-Hydroxyhexanoyl-[acyl-carrier protein] <=> trans-Hex-2-enoyl-[acp]. (3R)-3-Hydroxyhexanoyl-[acyl-carrier protein] <=> trans-Hex-2-enoyl-[acp] + H2O (R04954, EC 4.2.1.59). Catalysed by 3-hydroxyacyl-[acyl-carrier-protein] dehydratase: fabZ.
Hexanoyl-[acp] + Malonyl-[acyl-carrier protein] <=> 3-Oxooctanoyl-[acp]. Hexanoyl-[acp] + Malonyl-[acyl-carrier protein] <=> 3-Oxooctanoyl-[acp] + CO2 + Acyl-carrier protein (R04957, EC 2.3.1.179). Catalysed by 3-oxoacyl-[acyl-carrier-protein] synthase II: fabF.
3-Oxooctanoyl-[acp] <=> (3R)-3-Hydroxyoctanoyl-[acyl-carrier protein]. (3R)-3-Hydroxyoctanoyl-[acyl-carrier protein] + NADP+ <=> 3-Oxooctanoyl-[acp] + NADPH + H+ (R04536, EC 1.1.1.100). Catalysed by 3-oxoacyl-[acyl-carrier protein] reductase: fabG.
(3R)-3-Hydroxyoctanoyl-[acyl-carrier protein] <=> trans-Oct-2-enoyl-[acp]. (3R)-3-Hydroxyoctanoyl-[acyl-carrier protein] <=> trans-Oct-2-enoyl-[acp] + H2O (R04537, EC 4.2.1.59). Catalysed by 3-hydroxyacyl-[acyl-carrier-protein] dehydratase: fabZ.
Octanoyl-[acp] + Malonyl-[acyl-carrier protein] <=> 3-Oxodecanoyl-[acp]. Octanoyl-[acp] + Malonyl-[acyl-carrier protein] <=> 3-Oxodecanoyl-[acp] + CO2 + Acyl-carrier protein (R04960, EC 2.3.1.179). Catalysed by 3-oxoacyl-[acyl-carrier-protein] synthase II: fabF.
3-Oxodecanoyl-[acp] <=> (3R)-3-Hydroxydecanoyl-[acyl-carrier protein]. (3R)-3-Hydroxydecanoyl-[acyl-carrier protein] + NADP+ <=> 3-Oxodecanoyl-[acp] + NADPH (R04534, EC 1.1.1.100). Catalysed by 3-oxoacyl-[acyl-carrier protein] reductase: fabG.
(3R)-3-Hydroxydecanoyl-[acyl-carrier protein] <=> trans-Dec-2-enoyl-[acp]. (3R)-3-Hydroxydecanoyl-[acyl-carrier protein] <=> trans-Dec-2-enoyl-[acp] + H2O (R04535, EC 4.2.1.59). Catalysed by 3-hydroxyacyl-[acyl-carrier-protein] dehydratase: fabZ.
Decanoyl-[acp] + Malonyl-[acyl-carrier protein] <=> 3-Oxododecanoyl-[acp]. Decanoyl-[acp] + Malonyl-[acyl-carrier protein] <=> 3-Oxododecanoyl-[acp] + CO2 + Acyl-carrier protein (R04963, EC 2.3.1.179). Catalysed by 3-oxoacyl-[acyl-carrier-protein] synthase II: fabF.
3-Oxododecanoyl-[acp] <=> (3R)-3-Hydroxydodecanoyl-[acyl-carrier protein]. (3R)-3-Hydroxydodecanoyl-[acyl-carrier protein] + NADP+ <=> 3-Oxododecanoyl-[acp] + NADPH + H+ (R04964, EC 1.1.1.100). Catalysed by 3-oxoacyl-[acyl-carrier protein] reductase: fabG.
(3R)-3-Hydroxydodecanoyl-[acyl-carrier protein] <=> trans-Dodec-2-enoyl-[acp]. (3R)-3-Hydroxydodecanoyl-[acyl-carrier protein] <=> trans-Dodec-2-enoyl-[acp] + H2O (R04965, EC 4.2.1.59). Catalysed by 3-hydroxyacyl-[acyl-carrier-protein] dehydratase: fabZ.
Dodecanoyl-[acyl-carrier protein] + Malonyl-[acyl-carrier protein] <=> 3-Oxotetradecanoyl-[acp]. Dodecanoyl-[acyl-carrier protein] + Malonyl-[acyl-carrier protein] <=> 3-Oxotetradecanoyl-[acp] + CO2 + Acyl-carrier protein (R04726, EC 2.3.1.179). Catalysed by 3-oxoacyl-[acyl-carrier-protein] synthase II: fabF.
3-Oxotetradecanoyl-[acp] <=> (3R)-3-Hydroxytetradecanoyl-[acyl-carrier protein]. (3R)-3-Hydroxytetradecanoyl-[acyl-carrier protein] + NADP+ <=> 3-Oxotetradecanoyl-[acp] + NADPH + H+ (R04566, EC 1.1.1.100). Catalysed by 3-oxoacyl-[acyl-carrier protein] reductase: fabG.
(3R)-3-Hydroxytetradecanoyl-[acyl-carrier protein] <=> trans-Tetradec-2-enoyl-[acp]. (3R)-3-Hydroxytetradecanoyl-[acyl-carrier protein] <=> trans-Tetradec-2-enoyl-[acp] + H2O (R04568, EC 4.2.1.59). Catalysed by 3-hydroxyacyl-[acyl-carrier-protein] dehydratase: fabZ.
Tetradecanoyl-[acp] + Malonyl-[acyl-carrier protein] <=> 3-Oxohexadecanoyl-[acp]. Tetradecanoyl-[acp] + Malonyl-[acyl-carrier protein] <=> 3-Oxohexadecanoyl-[acp] + CO2 + Acyl-carrier protein (R04968, EC 2.3.1.179). Catalysed by 3-oxoacyl-[acyl-carrier-protein] synthase II: fabF.
3-Oxohexadecanoyl-[acp] <=> (3R)-3-Hydroxypalmitoyl-[acyl-carrier protein]. (3R)-3-Hydroxypalmitoyl-[acyl-carrier protein] + NADP+ <=> 3-Oxohexadecanoyl-[acp] + NADPH + H+ (R04543, EC 1.1.1.100). Catalysed by 3-oxoacyl-[acyl-carrier protein] reductase: fabG.
(3R)-3-Hydroxypalmitoyl-[acyl-carrier protein] <=> trans-Hexadec-2-enoyl-[acp]. (3R)-3-Hydroxypalmitoyl-[acyl-carrier protein] <=> trans-Hexadec-2-enoyl-[acp] + H2O (R04544, EC 4.2.1.59). Catalysed by 3-hydroxyacyl-[acyl-carrier-protein] dehydratase: fabZ.
Acetyl-CoA <=> Pyruvate. 2 Reduced ferredoxin + Acetyl-CoA + CO2 + 2 H+ <=> 2 Oxidized ferredoxin + Pyruvate + CoA (R01196, EC 1.2.7.1, 1.2.7.11). Catalysed by pyruvate ferredoxin oxidoreductase alpha subunit: OTJ99_001020, porA (OTJ99_001814); pyruvate ferredoxin oxidoreductase beta subunit: OTJ99_001813; pyruvate ferredoxin oxidoreductase delta subunit: OTJ99_001815; pyruvate ferredoxin oxidoreductase gamma subunit: OTJ99_001019, OTJ99_001816; 2-oxoglutarate/2-oxoacid ferredoxin oxidoreductase subunit alpha: OTJ99_001733; 2-oxoglutarate/2-oxoacid ferredoxin oxidoreductase subunit beta: OTJ99_001732.
Pyruvate <=> Phosphoenolpyruvate. ATP + Pyruvate + Orthophosphate <=> AMP + Phosphoenolpyruvate + Diphosphate (R00206, EC 2.7.9.1). Catalysed by pyruvate, orthophosphate dikinase: ppdK (OTJ99_001313).
D-Erythrose 4-phosphate + Glycerone phosphate <=> Sedoheptulose 1,7-bisphosphate. Sedoheptulose 1,7-bisphosphate <=> Glycerone phosphate + D-Erythrose 4-phosphate (R01829, EC 4.1.2.13). Catalysed by fructose-bisphosphate aldolase, class II: fba.
5'-Methylthioadenosine <=> S-Methyl-5-thio-D-ribose 1-phosphate. 5'-Methylthioadenosine + Orthophosphate <=> Adenine + S-Methyl-5-thio-D-ribose 1-phosphate (R01402, EC 2.4.2.28). Catalysed by 5'-methylthioadenosine phosphorylase: mtnP (OTJ99_000930), OTJ99_001376.
S-Methyl-5-thio-D-ribose 1-phosphate <=> S-Methyl-5-thio-D-ribulose 1-phosphate (R04420, EC 5.3.1.23). Catalysed by methylthioribose-1-phosphate isomerase: mtnA (OTJ99_001377).
D-Glycerate <=> 2-Phospho-D-glycerate. D-Glycerate + ATP <=> 2-Phospho-D-glycerate + ADP (R08572, EC 2.7.1.165). Catalysed by glycerate 2-kinase: OTJ99_000690.
alpha-D-Glucose 6-phosphate <=> beta-D-Glucose 6-phosphate (R02739, EC 5.3.1.9). Catalysed by glucose/mannose-6-phosphate isomerase: OTJ99_000527.
L-Glutamate <=> L-Glutamyl-tRNA(Glu). tRNA(Glu) + L-Glutamate + ATP <=> L-Glutamyl-tRNA(Glu) + Diphosphate + AMP (R05578, EC 6.1.1.17, 6.1.1.24). Catalysed by glutamyl-tRNA synthetase: gltX (OTJ99_001093); nondiscriminating glutamyl-tRNA synthetase: gltX (OTJ99_000468).
Uridine <=> alpha-D-Ribose 1-phosphate. Uridine + Orthophosphate <=> Uracil + alpha-D-Ribose 1-phosphate (R01876, EC 2.4.2.2). Catalysed by pyrimidine-nucleoside phosphorylase: OTJ99_000937.
Guanosine <=> alpha-D-Ribose 1-phosphate. Guanosine + Orthophosphate <=> Guanine + alpha-D-Ribose 1-phosphate (R02147, EC 2.4.2.1). Catalysed by purine-nucleoside phosphorylase: OTJ99_000940.
D-Ribulose 1-phosphate <=> Glycerone phosphate. D-Ribulose 1-phosphate <=> Glycerone phosphate + Glycolaldehyde (R12696, EC 4.1.2.17). Catalysed by L-fuculose-phosphate aldolase: OTJ99_000318.
Xylitol <=> D-Xylulose. Xylitol + NAD+ <=> D-Xylulose + NADH + H+ (R01896, EC 1.1.1.14). Catalysed by L-iditol 2-dehydrogenase: OTJ99_000572.
D-Xylulose <=> D-Xylulose 5-phosphate. ATP + D-Xylulose <=> ADP + D-Xylulose 5-phosphate (R01639, EC 2.7.1.17). Catalysed by xylulokinase: xylB (OTJ99_002034).
L-Formylkynurenine <=> L-Kynurenine. L-Formylkynurenine + H2O <=> Formate + L-Kynurenine (R01959, EC 3.5.1.9). Catalysed by arylformamidase: OTJ99_002028.
(Z)-But-2-ene-1,2,3-tricarboxylate <=> (2S,3R)-3-Hydroxybutane-1,2,3-tricarboxylate. (2S,3R)-3-Hydroxybutane-1,2,3-tricarboxylate <=> (Z)-But-2-ene-1,2,3-tricarboxylate + H2O (R04425, EC 4.2.1.99). Catalysed by aconitate hydratase A / 2-methylisocitrate dehydratase: OTJ99_002111.
L-Leucine <=> 4-Methyl-2-oxopentanoate. L-Leucine + 2-Oxoglutarate <=> 4-Methyl-2-oxopentanoate + L-Glutamate (R01090, EC 2.6.1.42). Catalysed by branched-chain amino acid aminotransferase: ilvE.
Oxaloacetate <=> L-Aspartate. L-Aspartate + 2-Oxoglutarate <=> Oxaloacetate + L-Glutamate (R00355, EC 2.6.1.1). Catalysed by aspartate aminotransferase: OTJ99_001708.
CO2 <=> Formylmethanofuran. Formylmethanofuran + 2 Oxidized ferredoxin + H2O <=> Methanofuran + 2 Reduced ferredoxin + CO2 + 2 H+ (R03015, EC 1.2.7.12). Catalysed by formylmethanofuran dehydrogenase subunit E: OTJ99_002351.
Anthraniloyl-CoA <=> 2-Methylquinolin-4-ol. Anthraniloyl-CoA + 2 Malonyl-CoA <=> 2-Methylquinolin-4-ol + 3 CO2 + 3 CoA (R12049, EC 2.3.1.-). Catalysed by acyl carrier protein: acpP (OTJ99_001676).
Indoleglycerol phosphate <=> Indole. Indoleglycerol phosphate <=> Indole + D-Glyceraldehyde 3-phosphate (R02340, EC 4.2.1.20). Catalysed by tryptophan synthase alpha chain: trpA; tryptophan synthase beta chain: trpB.
D-4'-Phosphopantothenate <=> (R)-4'-Phosphopantothenoyl-L-cysteine. CTP + D-4'-Phosphopantothenate + L-Cysteine <=> CMP + Diphosphate + (R)-4'-Phosphopantothenoyl-L-cysteine (R04231, EC 6.3.2.5). Catalysed by phosphopantothenoylcysteine decarboxylase / phosphopantothenate---cysteine ligase: coaBC (OTJ99_001178).
(R)-4'-Phosphopantothenoyl-L-cysteine <=> Pantetheine 4'-phosphate. (R)-4'-Phosphopantothenoyl-L-cysteine <=> Pantetheine 4'-phosphate + CO2 (R03269, EC 4.1.1.36). Catalysed by phosphopantothenoylcysteine decarboxylase / phosphopantothenate---cysteine ligase: coaBC.
Pantetheine 4'-phosphate <=> Dephospho-CoA. ATP + Pantetheine 4'-phosphate <=> Diphosphate + Dephospho-CoA (R03035, EC 2.7.7.3). Catalysed by pantetheine-phosphate adenylyltransferase: coaD (OTJ99_001510).
Nitrogen <=> Ammonia. 16 ATP + Nitrogen + 8 Reduced ferredoxin + 8 H+ + 16 H2O <=> 16 Orthophosphate + 16 ADP + 8 Oxidized ferredoxin + 2 Ammonia + Hydrogen (R05185, EC 1.18.6.1). Catalysed by nitrogenase molybdenum-iron protein alpha chain: OTJ99_002311; nitrogenase iron protein NifH: nifH (OTJ99_002314); nitrogenase molybdenum-iron protein beta chain: OTJ99_002310.
CO2 <=> CO. CO + H2O + 2 Oxidized ferredoxin <=> CO2 + 2 Reduced ferredoxin + 2 H+ (R07157, EC 1.2.7.4). Catalysed by anaerobic carbon-monoxide dehydrogenase iron sulfur subunit: OTJ99_000736, OTJ99_002180.
5,10-Methylenetetrahydrofolate <=> 5-Methyltetrahydrofolate. 5-Methyltetrahydrofolate + NAD+ <=> 5,10-Methylenetetrahydrofolate + NADH + H+ (R07168, EC 1.5.1.54). Catalysed by methionine synthase / methylenetetrahydrofolate reductase (NADH): OTJ99_000490.
Inosine <=> Hypoxanthine. Inosine + Orthophosphate <=> Hypoxanthine + alpha-D-Ribose 1-phosphate (R01863, EC 2.4.2.1). Catalysed by purine-nucleoside phosphorylase: OTJ99_000940.
Thiamin monophosphate <=> Thiamine. Thiamin monophosphate + H2O <=> Thiamine + Orthophosphate (R02135, EC 3.1.3.1, 3.1.3.100). Catalysed by alkaline phosphatase: OTJ99_002464; ribosome biogenesis GTPase / thiamine phosphate phosphatase: rsgA (OTJ99_001187).
Thiamine <=> Thiamin diphosphate. ATP + Thiamine <=> AMP + Thiamin diphosphate (R00619, EC 2.7.6.2). Catalysed by thiamine pyrophosphokinase: OTJ99_000905.
Dethiobiotin <=> Biotin. Dethiobiotin + Sulfur donor + 2 S-Adenosyl-L-methionine + 2 e- + 2 H+ <=> Biotin + 2 L-Methionine + 2 5'-Deoxyadenosine (R01078, EC 2.8.1.6). Catalysed by biotin synthase: hydE (OTJ99_000220), bioB (OTJ99_002210).
(Gal)1 (GlcNAc)2 (S)1 <=> (Gal)1 (GlcNAc)1 (S)1. G13074 + H2O <=> G01391 + N-Acetyl-D-glucosamine (R07809, EC 3.2.1.52). Catalysed by hexosaminidase: OTJ99_002387.
(Gal)1 (GlcNAc)2 (S)2 <=> (Gal)1 (GlcNAc)1 (S)1. G13073 + H2O <=> G01391 + N-Acetyl-D-glucosamine 6-sulfate (R07810, EC 3.2.1.52). Catalysed by hexosaminidase: OTJ99_002387.
7,8-Dihydroneopterin 3'-triphosphate <=> 6-Pyruvoyltetrahydropterin. 7,8-Dihydroneopterin 3'-triphosphate <=> 6-Pyruvoyltetrahydropterin + Triphosphate (R04286, EC 4.2.3.12). Catalysed by 6-pyruvoyltetrahydropterin/6-carboxytetrahydropterin synthase: queD.
Ammonia <=> L-Glutamine. ATP + L-Glutamate + Ammonia <=> ADP + Orthophosphate + L-Glutamine (R00253, EC 6.3.1.2). Catalysed by glutamine synthetase: glnA (OTJ99_000551).
(2R)-O-Phospho-3-sulfolactate <=> (2R)-3-Sulfolactate. (2R)-O-Phospho-3-sulfolactate + H2O <=> (2R)-3-Sulfolactate + Orthophosphate (R05789, EC 3.1.3.71). Catalysed by 2-phosphosulfolactate phosphatase: OTJ99_002346.
D-Glyceraldehyde <=> D-Glycerate. D-Glyceraldehyde + H2O + Oxidized ferredoxin <=> D-Glycerate + H+ + Reduced ferredoxin (R08571, EC 1.2.7.5). Catalysed by aldehyde:ferredoxin oxidoreductase: OTJ99_000737.
Pantothenate <=> D-4'-Phosphopantothenate. ATP + Pantothenate <=> ADP + D-4'-Phosphopantothenate (R03018, EC 2.7.1.33). Catalysed by type III pantothenate kinase: OTJ99_002086.
L-Ribulose 5-phosphate <=> D-Xylulose 5-phosphate (R05850, EC 5.1.3.4). Catalysed by L-ribulose-5-phosphate 4-epimerase: OTJ99_002070.
UDP-N-acetyl-alpha-D-glucosamine <=> UDP-N-acetyl-2-amino-2-deoxy-D-glucuronate. UDP-N-acetyl-alpha-D-glucosamine + 2 NAD+ + H2O <=> UDP-N-acetyl-2-amino-2-deoxy-D-glucuronate + 2 NADH + 2 H+ (R00421, EC 1.1.1.136). Catalysed by UDP-N-acetyl-D-glucosamine dehydrogenase: OTJ99_001499.
UDP-N-acetyl-2-amino-2-deoxy-D-glucuronate <=> UDP-2-acetamido-2-deoxy-alpha-D-ribo-hex-3-uluronate. UDP-N-acetyl-2-amino-2-deoxy-D-glucuronate + NAD+ <=> UDP-2-acetamido-2-deoxy-alpha-D-ribo-hex-3-uluronate + NADH + H+ (R10140, EC 1.1.1.335). Catalysed by UDP-N-acetyl-2-amino-2-deoxyglucuronate dehydrogenase: OTJ99_000371, OTJ99_001498.
UDP-alpha-D-galactose <=> UDP-glucose. UDP-glucose <=> UDP-alpha-D-galactose (R00291, EC 5.1.3.2). Catalysed by UDP-glucose 4-epimerase: galE (OTJ99_001774).
1-Acyl-sn-glycerol 3-phosphate <=> Phosphatidate. Phosphatidate + CoA <=> 1-Acyl-sn-glycerol 3-phosphate + Acyl-CoA (R02241, EC 2.3.1.51). Catalysed by 1-acyl-sn-glycerol-3-phosphate acyltransferase: OTJ99_001403.
(S)-1-Pyrroline-5-carboxylate <=> L-Proline. L-Proline + NAD+ <=> (S)-1-Pyrroline-5-carboxylate + NADH + H+ (R01248, EC 1.5.1.2). Catalysed by pyrroline-5-carboxylate reductase: proC.
L-Arogenate <=> L-Phenylalanine. L-Arogenate <=> L-Phenylalanine + H2O + CO2 (R00691, EC 4.2.1.51). Catalysed by prephenate dehydratase: pheA.
Starch <=> D-Glucose 1-phosphate. Starch + Orthophosphate <=> Amylose + D-Glucose 1-phosphate (R02111, EC 2.4.1.1). Catalysed by glycogen phosphorylase: glgP (OTJ99_000322), OTJ99_002053; pullulanase: pulA (OTJ99_000428), pulA (OTJ99_000452).
UDP-N-acetyl-alpha-D-glucosamine <=> UDP-N-acetyl-D-mannosamine (R00420, EC 5.1.3.14). Catalysed by UDP-N-acetylglucosamine 2-epimerase (non-hydrolysing): wecB (OTJ99_000774).
Ubiquinone + NADH + H+ => Ubiquinol + NAD+. Ubiquinone + NADH + H+ + 4 H+ <=> Ubiquinol + NAD+ + 4 H+ (R11945, EC 7.1.1.2). Catalysed by NADH-quinone oxidoreductase subunit F: OTJ99_000390.
D-Ribose 5-phosphate <=> 5-Phospho-alpha-D-ribose 1-diphosphate. ATP + D-Ribose 5-phosphate <=> AMP + 5-Phospho-alpha-D-ribose 1-diphosphate (R01049, EC 2.7.6.1). Catalysed by ribose-phosphate pyrophosphokinase: OTJ99_000544.
D-Ribose 5-phosphate + D-Glyceraldehyde 3-phosphate + L-Glutamine <=> Pyridoxal phosphate. D-Ribose 5-phosphate + D-Glyceraldehyde 3-phosphate + L-Glutamine <=> Pyridoxal phosphate + L-Glutamate + 3 H2O + Orthophosphate (R10089, EC 4.3.3.6). Catalysed by pyridoxal 5'-phosphate synthase pdxS subunit: pdxS (OTJ99_000803); pyridoxal 5'-phosphate synthase pdxT subunit: pdxT (OTJ99_000804).
Malonyl-[acyl-carrier protein] + Hexadecanoyl-[acp] <=> 3-Oxostearoyl-[acp]. Hexadecanoyl-[acp] + Malonyl-[acyl-carrier protein] <=> 3-Oxostearoyl-[acp] + Acyl-carrier protein + CO2 (R07762, EC 2.3.1.179). Catalysed by 3-oxoacyl-[acyl-carrier-protein] synthase II: fabF.
3-Oxostearoyl-[acp] <=> (3R)-3-Hydroxyoctadecanoyl-[acyl-carrier protein]. 3-Oxostearoyl-[acp] + NADPH + H+ <=> (3R)-3-Hydroxyoctadecanoyl-[acyl-carrier protein] + NADP+ (R07763, EC 1.1.1.100). Catalysed by 3-oxoacyl-[acyl-carrier protein] reductase: fabG.
(3R)-3-Hydroxyoctadecanoyl-[acyl-carrier protein] <=> (2E)-Octadecenoyl-[acp]. (3R)-3-Hydroxyoctadecanoyl-[acyl-carrier protein] <=> (2E)-Octadecenoyl-[acp] + H2O (R07764, EC 2.3.1.-, 4.2.1.-). Catalysed by 3-hydroxyacyl-[acyl-carrier-protein] dehydratase: fabZ.
Retinol <=> Retinal. Retinol + NAD+ <=> Retinal + NADH + H+ (R02124, EC 1.1.1.1). Catalysed by alcohol dehydrogenase: OTJ99_000479.
CoA <=> Acyl-carrier protein. CoA + Apo-[acyl-carrier protein] <=> Adenosine 3',5'-bisphosphate + Acyl-carrier protein (R01625, EC 2.7.8.7). Catalysed by holo-[acyl-carrier protein] synthase: acpS (OTJ99_000805).
Pantetheine 4'-phosphate <=> Dephospho-CoA. Dephospho-CoA + H2O <=> Pantetheine 4'-phosphate + AMP (R03036, EC 3.6.1.9). Catalysed by nucleoside triphosphate diphosphatase: mazG (OTJ99_000555).
Propanoyl-CoA <=> Propanoyl phosphate. Propanoyl-CoA + Orthophosphate <=> Propanoyl phosphate + CoA (R00921, EC 2.3.1.8). Catalysed by phosphate acetyltransferase: pta.
Fumarate <=> L-Aspartate. L-Aspartate <=> Fumarate + Ammonia (R00490, EC 4.3.1.1). Catalysed by aspartate ammonia-lyase: OTJ99_002145.
L-Glutamate <=> L-Glutamine. L-Glutamine + H2O <=> L-Glutamate + Ammonia (R00256, EC 3.5.1.2, 6.3.5.5). Catalysed by carbamoyl-phosphate synthase large subunit: carB; carbamoyl-phosphate synthase small subunit: carA; phosphoribosylformylglycinamidine synthase subunit PurQ / glutaminase: purQ.
L-Glutamate <=> D-Glutamate (R00260, EC 5.1.1.3). Catalysed by glutamate racemase: murI (OTJ99_000730), murI (OTJ99_001870).
(4R)-4-Hydroxy-2-oxoglutarate <=> L-erythro-4-Hydroxyglutamate. L-erythro-4-Hydroxyglutamate + 2-Oxoglutarate <=> (4R)-4-Hydroxy-2-oxoglutarate + L-Glutamate (R05052, EC 2.6.1.1). Catalysed by aspartate aminotransferase: OTJ99_001708.
Glycine <=> L-2-Amino-3-oxobutanoic acid. Acetyl-CoA + Glycine <=> CoA + L-2-Amino-3-oxobutanoic acid (R00371, EC 2.3.1.29). Catalysed by glycine C-acetyltransferase: OTJ99_000571.
Ammonia <=> Hydroxylamine. Ammonia + NAD+ + H2O <=> Hydroxylamine + NADH + H+ (R00143, EC 1.7.99.1). Catalysed by hydroxylamine reductase: hcp (OTJ99_001656).
Pyruvate <=> (S)-Lactate. (S)-Lactate + NAD+ <=> Pyruvate + NADH + H+ (R00703, EC 1.1.1.27). Catalysed by L-lactate dehydrogenase: OTJ99_000794.
L-Cysteate <=> 3-Sulfopyruvate. L-Cysteate + 2-Oxoglutarate <=> 3-Sulfopyruvate + L-Glutamate (R02433, EC 2.6.1.1). Catalysed by aspartate aminotransferase: OTJ99_001708.
D-Alanine <=> D-Alanyl-D-alanine. ATP + 2 D-Alanine <=> ADP + Orthophosphate + D-Alanyl-D-alanine (R01150, EC 6.3.2.4). Catalysed by D-alanine-D-alanine ligase: OTJ99_000729, OTJ99_001871.
3-Sulfinylpyruvate <=> 3-Sulfino-L-alanine. 3-Sulfino-L-alanine + 2-Oxoglutarate <=> 3-Sulfinylpyruvate + L-Glutamate (R02619, EC 2.6.1.1). Catalysed by aspartate aminotransferase: OTJ99_001708.
L-Cysteine + [Enzyme]-cysteine <=> [Enzyme]-S-sulfanylcysteine. [Enzyme]-cysteine + L-Cysteine <=> [Enzyme]-S-sulfanylcysteine + L-Alanine (R07460, EC 2.8.1.7). Catalysed by cysteine desulfurase: nifS (OTJ99_001014), OTJ99_001546.
Mercaptopyruvate <=> L-Cysteine. L-Cysteine + 2-Oxoglutarate <=> Mercaptopyruvate + Glutamate (R00896, EC 2.6.1.1). Catalysed by aspartate aminotransferase: OTJ99_001708.
Phosphoenolpyruvate <=> Pyruvate. Nucleoside triphosphate + Pyruvate <=> NDP + Phosphoenolpyruvate (R02320, EC 2.7.1.40). Catalysed by pyruvate kinase: pyk.
Oxaloacetate <=> L-Aspartate. L-Aspartate + H2O + Oxygen <=> Oxaloacetate + Ammonia + Hydrogen peroxide (R00357, EC 1.4.3.16). Catalysed by L-aspartate oxidase: nadB.
Oxaloacetate <=> Pyruvate. Oxaloacetate + 2 Sodium cation <=> Pyruvate + CO2 + 2 Sodium cation (R12212, EC 7.2.4.2). Catalysed by oxaloacetate decarboxylase (Na+ extruding) subunit alpha: OTJ99_001410.
D-Glutamate <=> D-Glutamine. D-Glutamine + H2O <=> D-Glutamate + Ammonia (R01579, EC 3.5.1.2). Catalysed by phosphoribosylformylglycinamidine synthase subunit PurQ / glutaminase: purQ.
5'-Methylthioadenosine <=> 5'-S-Methyl-5'-thioinosine. 5'-Methylthioadenosine + H2O <=> 5'-S-Methyl-5'-thioinosine + Ammonia (R09660, EC 3.5.4.31). Catalysed by 5-methylthioadenosine/S-adenosylhomocysteine deaminase: OTJ99_001806.
Mandelonitrile <=> Prunasin. Prunasin + H2O <=> Mandelonitrile + D-Glucose (R02558, EC 3.2.1.21). Catalysed by beta-glucosidase: OTJ99_002175; beta-glucosidase: OTJ99_002165.
Prunasin <=> Amygdalin. Prunasin + D-Glucose <=> Amygdalin + H2O (R02985, EC 3.2.1.21). Catalysed by beta-glucosidase: OTJ99_002175; beta-glucosidase: OTJ99_002165.
Quercetin <=> Isoquercitrin. Isoquercitrin + H2O <=> Quercetin + beta-D-Glucose (R13065, EC 3.2.1.21). Catalysed by beta-glucosidase: OTJ99_002175; beta-glucosidase: OTJ99_002165.
Glycerone phosphate <=> Methylglyoxal. Glycerone phosphate <=> Methylglyoxal + Orthophosphate (R01016, EC 4.2.3.3). Catalysed by methylglyoxal synthase: mgsA (OTJ99_001423).
D-Fructose 6-phosphate <=> D-Fructose 1,6-bisphosphate. Diphosphate + D-Fructose 6-phosphate <=> Orthophosphate + D-Fructose 1,6-bisphosphate (R00764, EC 2.7.1.90). Catalysed by ATP-dependent phosphofructokinase / diphosphate-dependent phosphofructokinase: OTJ99_000887.
GTP <=> GMP. GTP + H2O <=> GMP + Diphosphate (R00426, EC 3.6.1.9). Catalysed by nucleoside triphosphate diphosphatase: mazG.
GTP <=> Guanosine 3'-diphosphate 5'-triphosphate. ATP + GTP <=> AMP + Guanosine 3'-diphosphate 5'-triphosphate (R00429, EC 2.7.6.5). Catalysed by GTP diphosphokinase / guanosine-3',5'-bis(diphosphate) 3'-diphosphatase: OTJ99_000769.
Guanosine 3',5'-bis(diphosphate) <=> GDP. Guanosine 3',5'-bis(diphosphate) + H2O <=> GDP + Diphosphate (R00336, EC 3.1.7.2). Catalysed by GTP diphosphokinase / guanosine-3',5'-bis(diphosphate) 3'-diphosphatase: OTJ99_000769.
GDP <=> GTP. GTP + Pyruvate <=> GDP + Phosphoenolpyruvate (R00430, EC 2.7.1.40). Catalysed by pyruvate kinase: pyk.
Guanine <=> GMP. GMP + Diphosphate <=> Guanine + 5-Phospho-alpha-D-ribose 1-diphosphate (R01229, EC 2.4.2.8). Catalysed by hypoxanthine phosphoribosyltransferase: hpt (OTJ99_000549).
Xanthine <=> Xanthosine 5'-phosphate. Xanthosine 5'-phosphate + Diphosphate <=> Xanthine + 5-Phospho-alpha-D-ribose 1-diphosphate (R02142, EC 2.4.2.8). Catalysed by hypoxanthine phosphoribosyltransferase: hpt.
Xanthosine <=> Xanthine. Xanthosine + Orthophosphate <=> Xanthine + alpha-D-Ribose 1-phosphate (R02297, EC 2.4.2.1). Catalysed by purine-nucleoside phosphorylase: OTJ99_000940.
dGTP <=> dGMP. dGTP + H2O <=> dGMP + Diphosphate (R01855, EC 3.6.1.-). Catalysed by XTP/dITP diphosphohydrolase: OTJ99_000755.
dGTP <=> Deoxyguanosine. dGTP + H2O <=> Deoxyguanosine + Triphosphate (R01856, EC 3.1.5.1). Catalysed by dGTPase: OTJ99_001981.
Deoxyguanosine <=> Guanine. Deoxyguanosine + Orthophosphate <=> Guanine + 2-Deoxy-D-ribose 1-phosphate (R01969, EC 2.4.2.1). Catalysed by purine-nucleoside phosphorylase: OTJ99_000940.
GTP <=> dGTP. GTP + Formate <=> dGTP + CO2 + H2O (R11633, EC 1.1.98.6). Catalysed by ribonucleoside-triphosphate reductase (formate): OTJ99_002060.
Tetrahydrofolate <=> 10-Formyltetrahydrofolate. L-Methionyl-tRNA + 10-Formyltetrahydrofolate <=> Tetrahydrofolate + N-Formylmethionyl-tRNA (R03940, EC 2.1.2.9). Catalysed by methionyl-tRNA formyltransferase: fmt (OTJ99_001181).
Tetrahydrofolate <=> 5,10-Methenyltetrahydrofolate. 5'-Phosphoribosylglycinamide + 5,10-Methenyltetrahydrofolate + H2O <=> 5'-Phosphoribosyl-N-formylglycinamide + Tetrahydrofolate (R04326, EC 2.1.2.2). Catalysed by phosphoribosylglycinamide formyltransferase 1: purN.
L-Methionine <=> Methanethiol. O-Acetyl-L-homoserine + Methanethiol <=> L-Methionine + Acetate (R00651, EC 2.5.1.49). Catalysed by O-acetylhomoserine (thiol)-lyase: OTJ99_001714.
P1,P4-Bis(5'-adenosyl)tetraphosphate <=> ADP. P1,P4-Bis(5'-adenosyl)tetraphosphate + H2O <=> 2 ADP (R00125, EC 3.6.1.41). Catalysed by bis(5'-nucleosyl)-tetraphosphatase (symmetrical): yqeK (OTJ99_001483).
Adenosine <=> Adenine. Adenosine + Orthophosphate <=> Adenine + alpha-D-Ribose 1-phosphate (R01561, EC 2.4.2.1). Catalysed by purine-nucleoside phosphorylase: OTJ99_000940.
AMP <=> Adenine. AMP + Diphosphate <=> Adenine + 5-Phospho-alpha-D-ribose 1-diphosphate (R00190, EC 2.4.2.7). Catalysed by adenine phosphoribosyltransferase: OTJ99_000768.
ATP <=> AMP. ATP + H2O <=> AMP + Diphosphate (R00087, EC 3.6.1.9). Catalysed by nucleoside triphosphate diphosphatase: mazG.
dATP <=> dADP. dATP + Pyruvate <=> dADP + Phosphoenolpyruvate (R01138, EC 2.7.1.40). Catalysed by pyruvate kinase: pyk.
dADP <=> dAMP. ATP + dAMP <=> ADP + dADP (R01547, EC 2.7.4.3). Catalysed by adenylate kinase: OTJ99_000990.
Deoxyadenosine <=> Adenine. Deoxyadenosine + Orthophosphate <=> Adenine + 2-Deoxy-D-ribose 1-phosphate (R02557, EC 2.4.2.1). Catalysed by purine-nucleoside phosphorylase: OTJ99_000940.
ATP <=> dATP. ATP + Formate <=> dATP + CO2 + H2O (R11634, EC 1.1.98.6). Catalysed by ribonucleoside-triphosphate reductase (formate): OTJ99_002060.
1-(5'-Phosphoribosyl)-5-amino-4-imidazolecarboxamide <=> 5-Amino-4-imidazolecarboxyamide. 1-(5'-Phosphoribosyl)-5-amino-4-imidazolecarboxamide + Diphosphate <=> 5-Amino-4-imidazolecarboxyamide + 5-Phospho-alpha-D-ribose 1-diphosphate (R04378, EC 2.4.2.7). Catalysed by adenine phosphoribosyltransferase: OTJ99_000768.
Hypoxanthine <=> Deoxyinosine. Deoxyinosine + Orthophosphate <=> Hypoxanthine + 2-Deoxy-D-ribose 1-phosphate (R02748, EC 2.4.2.1). Catalysed by purine-nucleoside phosphorylase: OTJ99_000940.
IMP <=> Hypoxanthine. IMP + Diphosphate <=> Hypoxanthine + 5-Phospho-alpha-D-ribose 1-diphosphate (R01132, EC 2.4.2.8). Catalysed by hypoxanthine phosphoribosyltransferase: hpt.
Dimethylallyl diphosphate <=> tRNA containing 6-isopentenyladenosine. Dimethylallyl diphosphate + tRNA adenine <=> Diphosphate + tRNA containing 6-isopentenyladenosine (R01122, EC 2.5.1.75). Catalysed by tRNA dimethylallyltransferase: miaA (OTJ99_001217).
2-Oxobutanoate <=> Propanoyl-CoA. 2 Oxidized ferredoxin + 2-Oxobutanoate + CoA <=> 2 Reduced ferredoxin + Propanoyl-CoA + CO2 + 2 H+ (R01199, EC 1.2.7.1). Catalysed by pyruvate ferredoxin oxidoreductase alpha subunit: OTJ99_001020, porA; pyruvate ferredoxin oxidoreductase beta subunit: OTJ99_001813; pyruvate ferredoxin oxidoreductase delta subunit: OTJ99_001815; pyruvate ferredoxin oxidoreductase gamma subunit: OTJ99_001019, OTJ99_001816.
alpha-D-Glucose <=> D-Fructose (R00878, EC 5.3.1.5). Catalysed by xylose isomerase: OTJ99_002083.
D-Fructose <=> D-Fructose 6-phosphate. ATP + D-Fructose <=> ADP + D-Fructose 6-phosphate (R00760, EC 2.7.1.4). Catalysed by fructokinase: OTJ99_000656.
D-Fructose 1-phosphate <=> Glycerone phosphate. D-Fructose 1-phosphate <=> Glycerone phosphate + D-Glyceraldehyde (R02568, EC 4.1.2.13). Catalysed by fructose-bisphosphate aldolase, class II: fba.
D-Fructose 1-phosphate <=> D-Fructose 1,6-bisphosphate. ATP + D-Fructose 1-phosphate <=> ADP + D-Fructose 1,6-bisphosphate (R13203, EC 2.7.1.56). Catalysed by 1-phosphofructokinase: pfkB (OTJ99_000177).
D-Fructose <=> D-Fructose 1-phosphate. Protein N(pi)-phospho-L-histidine + D-Fructose <=> Protein histidine + D-Fructose 1-phosphate (R03232, EC 2.7.1.202). Catalysed by fructose PTS system EIIBC or EIIC component: OTJ99_000179.
beta-D-Glucose <=> beta-D-Glucose 6-phosphate. ATP + beta-D-Glucose <=> ADP + beta-D-Glucose 6-phosphate (R01600, EC 2.7.1.2). Catalysed by glucokinase: OTJ99_002058.
alpha-D-Glucose <=> Dextrin. Dextrin + H2O <=> D-Glucose + Dextrin (R01791, EC 3.2.1.10). Catalysed by oligo-1,6-glucosidase: OTJ99_000191.
CTP <=> CMP. CTP + H2O <=> CMP + Diphosphate (R00515, EC 3.6.1.9). Catalysed by nucleoside triphosphate diphosphatase: mazG.
Cytidine <=> Uridine. Cytidine + H2O <=> Uridine + Ammonia (R01878, EC 3.5.4.5). Catalysed by cytidine deaminase: cdd (OTJ99_000935).
Cytidine <=> Cytosine. Cytidine + Orthophosphate <=> Cytosine + alpha-D-Ribose 1-phosphate (R02296, EC 2.4.2.2). Catalysed by pyrimidine-nucleoside phosphorylase: OTJ99_000937.
CMP <=> Cytidine. ATP + Cytidine <=> ADP + CMP (R00513, EC 2.7.1.48). Catalysed by uridine kinase: OTJ99_002102.
CMP <=> Cytidine. UTP + Cytidine <=> UDP + CMP (R00516). Catalysed by uridine kinase: OTJ99_002102.
CMP <=> Cytidine. GTP + Cytidine <=> GDP + CMP (R00517, EC 2.7.1.48). Catalysed by uridine kinase: OTJ99_002102.
CMP <=> Cytidine. dATP + Cytidine <=> dADP + CMP (R01548). Catalysed by uridine kinase: OTJ99_002102.
CMP <=> Cytidine. dGTP + Cytidine <=> dGDP + CMP (R02091). Catalysed by uridine kinase: OTJ99_002102.
CMP <=> Cytidine. dCTP + Cytidine <=> dCDP + CMP (R02371). Catalysed by uridine kinase: OTJ99_002102.
CMP <=> Cytidine. dUTP + Cytidine <=> dUDP + CMP (R02372). Catalysed by uridine kinase: OTJ99_002102.
CDP <=> CMP. ATP + CMP <=> ADP + CDP (R00512, EC 2.7.4.25). Catalysed by CMP/dCMP kinase: cmk (OTJ99_001404).
dUDP <=> dUMP. ATP + dUMP <=> ADP + dUDP (R02098, EC 2.7.4.9). Catalysed by dTMP kinase: tmk.
dUMP <=> dCMP. dCMP + H2O <=> dUMP + Ammonia (R01663, EC 3.5.4.12). Catalysed by dCMP deaminase: OTJ99_000542.
dUTP <=> UTP. UTP + Formate <=> dUTP + CO2 + H2O (R11635, EC 1.1.98.6). Catalysed by ribonucleoside-triphosphate reductase (formate): OTJ99_002060.
CTP <=> dCTP. CTP + Formate <=> dCTP + CO2 + H2O (R11636, EC 1.1.98.6). Catalysed by ribonucleoside-triphosphate reductase (formate): OTJ99_002060.

This pathway is Metabolic pathways - Caldicellulosiruptor naganoensis.
KEGG pathway cnag01100
